One subsystem of 329854.0 (lanl/friendlyNets), a genome-scale metabolic model of Bacteroides intestinalis: 5 reactions and 4 genes.
The model file names no subsystems; reactions are grouped by the subsystem or pathway that their identifiers have in BiGG, VMH, KEGG or MetaCyc, so a group may be only a fragment of its pathway.

reaction | equation | compartment | EC | gene rule | PMID
L-Isoleucine:2-oxoglutarate aminotransferase | L-Isoleucine + 2-Oxoglutarate ⇌ 3MOP + L-Glutamate | cytosol | 2.6.1.42 | UCB40102.1 | -
L-Valine:2-oxoglutarate aminotransferase | L-Valine + 2-Oxoglutarate ⇌ L-Glutamate + 3-Methyl-2-oxobutanoate | cytosol | 2.6.1.42, 2.6.1.6 | UCB40102.1 | -
L-Leucine:2-oxoglutarate aminotransferase | 2-Oxoglutarate + L-Leucine ⇌ 4MOP + L-Glutamate | cytosol | 2.6.1.42, 2.6.1.6, 2.6.1.67 | UCB40102.1 | -
Methylmalonyl-CoA epimerase | L-methylmalonyl-CoA ⇌ D-methylmalonyl-CoA | cytosol | 5.1.99.1 | UCB37908.1 | -
(R)-Methylmalonyl-CoA CoA-carbonylmutase | L-methylmalonyl-CoA ⇌ Succinyl-CoA | cytosol | 5.4.99.2 | UCB39888.1 or UCB39889.1 | -

Genes: UCB40102.1, UCB37908.1, UCB39888.1, UCB39889.1

Subsystem: Valine, leucine and isoleucine degradation